# Benzoate degradation - Paenibacillus sp. FSL R5-0345
KEGG pathway paef00362
Organism: Paenibacillus sp. FSL R5-0345 (Prokaryotes > Bacteria > Bacilli > Paenibacillus)
Projected from a reference pathway through KEGG orthologs, so not all of it need apply to this organism.
Class: Metabolism > Xenobiotics biodegradation and metabolism

Reactions:
  Cyclohexane-1-carboxylate => trans-4-Hydroxycyclohexanecarboxylate. Cyclohexane-1-carboxylate + 2 Reduced ferredoxin + Oxygen + 2 H+ <=> trans-4-Hydroxycyclohexanecarboxylate + 2 Oxidized ferredoxin + H2O (R13327, EC 1.14.15.40). Catalysed by ferredoxin, 2Fe-2S: R50345_20825.
  Catechol => 2-Hydroxymuconate semialdehyde. Catechol + Oxygen <=> 2-Hydroxymuconate semialdehyde (R00816, EC 1.13.11.2). Catalysed by catechol 2,3-dioxygenase: R50345_12065.
  4-Hydroxy-2-oxopentanoate => Acetaldehyde + Pyruvate. Acetaldehyde + Pyruvate <=> 4-Hydroxy-2-oxopentanoate (R00750, EC 4.1.3.39). Catalysed by 4-hydroxy 2-oxovalerate aldolase: R50345_06930.
  2-Carboxy-2,5-dihydro-5-oxofuran-2-acetate <=> 2-Oxo-2,3-dihydrofuran-5-acetate. 2-Carboxy-2,5-dihydro-5-oxofuran-2-acetate <=> 2-Oxo-2,3-dihydrofuran-5-acetate + CO2 (R03470, EC 4.1.1.44). Catalysed by 4-carboxymuconolactone decarboxylase: R50345_20955, R50345_01890.
  Parapyruvate => Pyruvate. Parapyruvate <=> 2 Pyruvate (R00008, EC 4.1.3.17). Catalysed by 4-hydroxy-4-methyl-2-oxoglutarate aldolase: R50345_10355.
  (S)-3-Hydroxybutanoyl-CoA => Acetoacetyl-CoA. (S)-3-Hydroxybutanoyl-CoA + NADP+ <=> Acetoacetyl-CoA + NADPH + H+ (R01976, EC 1.1.1.157). Catalysed by 3-hydroxybutyryl-CoA dehydrogenase: R50345_20545.
  Acetoacetyl-CoA => Acetyl-CoA. 2 Acetyl-CoA <=> CoA + Acetoacetyl-CoA (R00238, EC 2.3.1.9). Catalysed by acetyl-CoA C-acetyltransferase: R50345_06455.
  4-Carboxy-4-hydroxy-2-oxoadipate <=> Oxaloacetate + Pyruvate (R00350, EC 4.1.3.17). Catalysed by 4-hydroxy-4-methyl-2-oxoglutarate aldolase: R50345_10355.
  3-Sulfocatechol => 2-Hydroxymuconate. 3-Sulfocatechol + Oxygen + H2O <=> 2-Hydroxymuconate + Sulfite (R07795, EC 1.13.11.2). Catalysed by catechol 2,3-dioxygenase: R50345_12065.
